model (jonovik/memote-salarecon-7): Pentose phosphate pathway
Organism: Salmo salar
11 reactions and 39 genes.
The model file names no subsystems; reactions are grouped by the subsystem or pathway that their identifiers have in BiGG, VMH, KEGG or MetaCyc, so a group may be only a fragment of its pathway.

1. glucose-6-phosphate dehydrogenase (NADP+) (g6pd), EC 1.1.1.49
   NADP + beta-D-Glucose_6-phosphate ⇌ D-Glucono-1,5-lactone_6-phosphate + NADPH + H+  (cytosol)
   Genes: LOC100196702 or g6pd or LOC106572705 or 106599940

2. 6-phosphogluconolactonase (6pg), EC 3.1.1.31
   D-Glucono-1,5-lactone_6-phosphate + H2O → 6-Phospho-D-gluconate + H+  (cytosol)
   Genes: pgls

3. 6-phosphogluconate dehydrogenase (NADP+) (6pgd), EC 1.1.1.44
   6-Phospho-D-gluconate + NADP → CO2 + D-Ribulose_5-phosphate + NADPH  (cytosol)
   Genes: pgd

4. ribulose-5-phosphate-3-epimerase (rpe), EC 5.1.3.1
   D-Ribulose_5-phosphate ⇌ D-Xylulose_5-phosphate  (cytosol)
   Genes: rpe or LOC106582040

5. transketolase (tkl1), EC 2.2.1.1
   D-Ribose_5-phosphate + D-Xylulose_5-phosphate ⇌ D-Glyceraldehyde_3-phosphate + Sedoheptulose_7-phosphate  (cytosol)
   Genes: tkt or LOC100380727 or LOC106565155 or LOC106566687 or LOC106571977 or LOC100380727 or LOC106583364 or 106599000 or LOC100380727

6. transaldolase (tal1), EC 2.2.1.2
   D-Glyceraldehyde_3-phosphate + Sedoheptulose_7-phosphate ⇌ D-Erythrose_4-phosphate + beta-D-Fructose_6-phosphate  (cytosol)
   Genes: taldo or taldo or LOC106587773

7. transketolase (tkl2), EC 2.2.1.1
   D-Erythrose_4-phosphate + D-Xylulose_5-phosphate ⇌ D-Glyceraldehyde_3-phosphate + beta-D-Fructose_6-phosphate  (cytosol)
   Genes: tkt or LOC100380727 or LOC106565155 or LOC106566687 or LOC106571977 or LOC100380727 or LOC106583364 or 106599000 or LOC100380727

8. glycerate kinase (glyctk), EC 2.7.1.165
   ATP + R-Glycerate → ADP + D-Glycerate_2-phosphate + H+  (cytosol)
   Genes: LOC106565974

9. phosphoglucomutase (pgm3), EC 5.4.2.2
   alpha-D-Ribose_1-phosphate ⇌ D-Ribose_5-phosphate  (cytosol)
   Genes: LOC100194572 or pgm1 or LOC106568718 or LOC106599190 or LOC106595213 or LOC106595213 or LOC106598733 or LOC106599190 or LOC106612444 or pgm5 or LOC106580555

10. ribose-phosphate pyrophosphokinase (prps), EC 2.7.6.1
   ATP + D-Ribose_5-phosphate ⇌ AMP + PRPP + H+  (cytosol)
   Genes: prps1 or prps2 or LOC106567858 or LOC106574406 or LOC106604323 or LOC106612209 or LOC106593728 or kpra or LOC106588225 or LOC106606986 or LOC106593728 or LOC106601403

11. ribokinase (rbk1), EC 2.7.1.15
   ATP + D-Ribose → ADP + D-Ribose_5-phosphate + H+  (cytosol)
   Genes: rbks